Pathway: Galactose metabolism - Serratia sp. HRI
KEGG pathway serh00052
Organism: Serratia sp. HRI (Prokaryotes > Bacteria > Enterobacteria > Serratia)
Genes are placed on KEGG's reference pathway by orthology. The organism may not use every step.
Only part of this genome's gene assignments is listed here.
Class: Metabolism > Carbohydrate metabolism

Galactose degradation, Leloir pathway, galactose => alpha-D-glucose-1P (module M00632, complete in this genome)
(1) D-Galactose <=> alpha-D-Galactose (R10619, EC 5.1.3.3). Catalysed by aldose 1-epimerase: galM (GF111_06185).
(2) alpha-D-Galactose => alpha-D-Galactose 1-phosphate. ATP + alpha-D-Galactose <=> ADP + alpha-D-Galactose 1-phosphate (R01092, EC 2.7.1.6). Catalysed by galactokinase: galK (GF111_06180).
(3) alpha-D-Galactose 1-phosphate + UDP-glucose <=> UDP-alpha-D-galactose + D-Glucose 1-phosphate. UDP-glucose + alpha-D-Galactose 1-phosphate <=> D-Glucose 1-phosphate + UDP-alpha-D-galactose (R00955, EC 2.7.7.12). Catalysed by UDPglucose--hexose-1-phosphate uridylyltransferase: galT (GF111_06175).
(4) UDP-alpha-D-galactose <=> UDP-glucose. UDP-glucose <=> UDP-alpha-D-galactose (R00291, EC 5.1.3.2). Catalysed by UDP-glucose 4-epimerase: galE (GF111_04565).

Further reactions
  UDP-alpha-D-galactose <=> UDP-alpha-D-galactofuranose (R00505, EC 5.4.99.9). Catalysed by UDP-galactopyranose mutase: glf (GF111_04635).
  D-Tagatose 6-phosphate <=> D-Tagatose 1,6-bisphosphate. D-Tagatose 6-phosphate + ATP <=> D-Tagatose 1,6-bisphosphate + ADP (R03236, EC 2.7.1.11). Catalysed by 6-phosphofructokinase 1: pfkA (GF111_13470).
  D-Tagatose 1,6-bisphosphate <=> Glycerone phosphate + D-Glyceraldehyde 3-phosphate (R01069, EC 4.1.2.40). Catalysed by tagatose 1,6-diphosphate aldolase GatY/KbaY: GF111_25695.
  D-Tagatose 6-phosphate <=> D-Tagatose 1,6-bisphosphate. CTP + D-Tagatose 6-phosphate <=> CDP + D-Tagatose 1,6-bisphosphate (R03237, EC 2.7.1.11). Catalysed by 6-phosphofructokinase 1: pfkA.
  D-Tagatose 6-phosphate <=> D-Tagatose 1,6-bisphosphate. UTP + D-Tagatose 6-phosphate <=> UDP + D-Tagatose 1,6-bisphosphate (R03238, EC 2.7.1.11). Catalysed by 6-phosphofructokinase 1: pfkA.
  D-Tagatose 6-phosphate <=> D-Tagatose 1,6-bisphosphate. ITP + D-Tagatose 6-phosphate <=> IDP + D-Tagatose 1,6-bisphosphate (R03239, EC 2.7.1.11). Catalysed by 6-phosphofructokinase 1: pfkA.
  Lactose => alpha-D-Glucose + D-Galactose. Lactose + H2O <=> alpha-D-Glucose + D-Galactose (R01678, EC 3.2.1.23). Catalysed by beta-galactosidase: GF111_21780; evolved beta-galactosidase subunit alpha: ebgA (GF111_02555).
  alpha-D-Glucose <=> alpha-D-Glucose 6-phosphate. ATP + alpha-D-Glucose <=> ADP + alpha-D-Glucose 6-phosphate (R01786, EC 2.7.1.2). Catalysed by glucokinase: glk (GF111_20030).
  Galactan => D-Galactose. Galactan + H2O <=> D-Galactose + Galactan (R01105, EC 3.2.1.23). Catalysed by beta-galactosidase: GF111_21780.
  Sucrose => D-Glucose + D-Fructose. Sucrose + H2O <=> D-Fructose + D-Glucose (R00801, EC 3.2.1.20, 3.2.1.26). Catalysed by alpha-glucosidase: malZ (GF111_08020), GF111_19105; beta-fructofuranosidase: GF111_01920, GF111_16405.
  Raffinose => Melibiose. Raffinose + H2O <=> Melibiose + D-Fructose (R02410, EC 3.2.1.26). Catalysed by beta-fructofuranosidase: GF111_01920, GF111_16405.
  Stachyose => D-Gal alpha 1->6D-Gal alpha 1->6D-Glucose. Stachyose + H2O <=> D-Gal alpha 1->6D-Gal alpha 1->6D-Glucose + D-Fructose (R03635, EC 3.2.1.26). Catalysed by beta-fructofuranosidase: GF111_01920, GF111_16405.
  D-Glucose 1-phosphate <=> UDP-glucose. UTP + D-Glucose 1-phosphate <=> Diphosphate + UDP-glucose (R00289, EC 2.7.7.9). Catalysed by UTP--glucose-1-phosphate uridylyltransferase: GF111_04675, galU (GF111_04680), galU (GF111_24690).
  D-Glucose 1-phosphate <=> alpha-D-Glucose 6-phosphate (R00959, EC 5.4.2.2). Catalysed by phosphoglucomutase: pgm (GF111_06500).
  N-Acetyl-D-galactosamine => N-Acetyl-D-galactosamine 6-phosphate. N-Acetyl-D-galactosamine + Protein N(pi)-phospho-L-histidine <=> N-Acetyl-D-galactosamine 6-phosphate + Protein histidine (R08366, EC 2.7.1.-). Catalysed by N-acetylgalactosamine PTS system EIIB component: agaV (GF111_17675); N-acetylgalactosamine PTS system EIID component: GF111_17685.

Modules complete in this genome
  Galactose degradation, Leloir pathway, galactose => alpha-D-glucose-1P (M00632)
  UDP-Gal biosynthesis, Gal => UDP-Gal (M00554)
  UDP-Galf biosynthesis, UDP-Glc => UDP-Galf (M01004)
